One subsystem of AGORA2 Escherichia coli MS 107 1, a genome-scale metabolic model of Escherichia coli MS 107 1, version 2.01: 6 reactions and 13 genes.

- Nicotinamide adenine dinucleotide + All-trans-Retinol <-> proton + Nicotinamide adenine dinucleotide - reduced + All-trans-Retinal in the cytosol. Retinol Dehydrogenase (All-Trans) (EC 1.1.1.1, 1.1.1.105), encoded by WP_000737352.1 or HMPREF9345_RS01755 or HMPREF9345_RS02145 or HMPREF9345_RS07115 or WP_001593906.1 or HMPREF9345_RS21910 or HMPREF9345_RS13120 or WP_000855625.1 or HMPREF9345_RS0124350.
- Water + Nicotinamide adenine dinucleotide + All-trans-Retinal -> 2 proton + Nicotinamide adenine dinucleotide - reduced + all-trans-retinoate in the cytosol. Retinal Dehydrogenase (EC 1.2.1.36), encoded by HMPREF9345_RS02060.
- All-trans-Retinol <-> 11-cis-retinol in the cytosol. Retinol Isomerase (11-Cis) (EC 5.2.1.7), encoded by WP_001216325.1.
- Palmitoyl-CoA (n-C16:0CoA) + 11-cis-retinol <-> 11-Cis-Retinyl-Palmitate + Coenzyme A in the cytosol. Long-Chain-Alcohol O-Fatty-Acyltransferase (EC 2.3.1.75, 2.3.1.76, 2.3.1.135), encoded by HMPREF9345_RS08870 or WP_000086722.1.
- Acyl coenzyme A + All-trans-Retinol <-> Retinyl Ester + Coenzyme A + proton in the cytosol. Acyl-CoA:retinol O-acyltransferase, encoded by HMPREF9345_RS08870 or WP_000086722.1.
- 9-cis-Retinal + Water + Nicotinamide adenine dinucleotide <-> 9-cis-retinoate + 2 proton + Nicotinamide adenine dinucleotide - reduced in the cytosol. retinal:NAD+ oxidoreductase, encoded by HMPREF9345_RS02060.

Genes: HMPREF9345_RS08870, WP_000086722.1, HMPREF9345_RS02060, WP_000737352.1, HMPREF9345_RS01755, HMPREF9345_RS02145, HMPREF9345_RS07115, WP_001593906.1, HMPREF9345_RS21910, HMPREF9345_RS13120, WP_000855625.1, HMPREF9345_RS0124350, WP_001216325.1

Subsystem: Vitamin A metabolism